SRR9206510.asm1 (Gibbons-Lab/2021_microbiome_course_data): Starch and sucrose metabolism
Organism: an organism or community that the file does not name
5 reactions and 7 genes.
The model file names no subsystems; reactions are grouped by the subsystem or pathway that their identifiers have in BiGG, VMH, KEGG or MetaCyc, so a group may be only a fragment of its pathway.

1. Beta-glucosidase (BGLA), EC 3.2.1.21, 3.2.1.74
   Cellobiose + H2O <-> 2 D-Glucose  (cytosol)
   Genes: k141_150_33 or k141_163_27

2. Maltose 6  phosphate glucosidase (MAL6PG), EC 3.2.1.122
   H2O + Maltose 6'-phosphate <-> D-Glucose 6-phosphate + D-Glucose  (cytosol)

3. Beta-glucoside kinase (BGLK)
   ATP + Cellobiose + H2O -> ADP + D-Glucose 6-phosphate + D-Glucose + H+  (cytosol)
   Genes: k141_194_36

4. Alpha glucosidase (MALT), EC 3.2.1.20
   H2O + Maltose -> 2 D-Glucose  (cytosol)
   Genes: k141_42_105 or k141_62_14 or k141_62_20

5. PGMT_2
   Beta D Glucose 1 phosphate -> D-Glucose 6-phosphate  (cytosol)
   Genes: k141_104_54

Genes: k141_150_33, k141_163_27, k141_194_36, k141_42_105, k141_62_14, k141_62_20, k141_104_54